One subsystem of GCA_001025215.1 (dienerlab/2026_strain_course), a genome-scale metabolic model of an organism or community that the file does not name: 9 reactions and 2 genes.

- NADP + (R)-3-Hydroxyacyl-CoA <=> H+ + NADPH + 3-Oxoacyl-CoA in the cytosol. (3R)-3-Hydroxyacyl-CoA:NADP+ oxidoreductase (EC 1.1.1.330), encoded by AP012330_1_1007 or AP012330_1_699.
- NAD + M_3_Hydroxybutyryl_CoA <=> 2 H+ + NADH + Acetoacetyl-CoA in the cytosol. 3_Hydroxybutyryl_CoA_reductase (EC 1.1.1.36), encoded by AP012330_1_1007.
- H+ + NADPH + Acetoacetyl-CoA => NADP + (R)-3-Hydroxybutanoyl-CoA in the cytosol. (R)-3-Hydroxybutanoyl-CoA:NADP+ oxidoreductase (EC 1.1.1.36), encoded by AP012330_1_1007.
- 2 H+ + NADPH + Acetoacetyl-CoA => NADP + 3-Hydroxybutanoyl-CoA in the cytosol. (S)-3-Hydroxybutanoyl-CoA:NADP+ oxidoreductase (EC 1.1.1.36), encoded by AP012330_1_1007.
- H+ + NADPH + 3-Oxodecanoyl-CoA <=> NADP + (R)-Hydroxydecanoyl-CoA in the cytosol. (3R)-3-Hydroxyacyl-CoA:NADP+ oxidoreductase (EC 1.1.1.36), encoded by AP012330_1_1007.
- H+ + NADPH + 3-Oxododecanoyl-CoA <=> NADP + (R)-3-Hydroxydodecanoyl-CoA in the cytosol. (R)-Hydroxyacyl-CoA:NADP oxidoreductase (EC 1.1.1.36), encoded by AP012330_1_1007.
- H+ + NADPH + 3-Oxotetradecanoyl-CoA <=> NADP + (R)-3-hydroxytetradecanoyl-coa in the cytosol. (3R)-3-Hydroxyacyl-CoA:NADP+ oxidoreductase (EC 1.1.1.36), encoded by AP012330_1_1007.
- H+ + NADPH + 3-Oxohexanoyl-CoA <=> NADP + (R)-Hydroxyhexanoyl-CoA in the cytosol. (3R)-3-Hydroxyacyl-CoA:NADP+ oxidoreductase (EC 1.1.1.36), encoded by AP012330_1_1007.
- H+ + NADPH + 3-Oxooctanoyl-CoA <=> NADP + (R)-Hydroxyoctanoyl-CoA in the cytosol. (3R)-3-Hydroxyacyl-CoA:NADP+ oxidoreductase (EC 1.1.1.36), encoded by AP012330_1_1007.

Subsystem: (R)- and (S)-3-hydroxybutanoate biosynthesis (engineered)